# Fatty acid metabolism - Ralstonia insidiosa
KEGG pathway rin01212
Organism: Ralstonia insidiosa (Prokaryotes > Bacteria > Betaproteobacteria > Ralstonia)
Genes are placed on KEGG's reference pathway by orthology. The organism may not use every step.
Class: Pathway map

[Fatty acid biosynthesis, elongation (module M00083, complete in this genome)]
1) Acetyl-[acyl-carrier protein] + Malonyl-[acyl-carrier protein] => Acetoacetyl-[acp]. Acetyl-[acyl-carrier protein] + Malonyl-[acyl-carrier protein] <=> Acetoacetyl-[acp] + CO2 + Acyl-carrier protein (R04355, EC 2.3.1.179, 2.3.1.41). Catalysed by 3-oxoacyl-[acyl-carrier-protein] synthase I: ACS15_0415; 3-oxoacyl-[acyl-carrier-protein] synthase II: fabF (ACS15_2345).
2) Acetoacetyl-[acp] => (3R)-3-Hydroxybutanoyl-[acyl-carrier protein]. (3R)-3-Hydroxybutanoyl-[acyl-carrier protein] + NADP+ <=> Acetoacetyl-[acp] + NADPH + H+ (R04533, EC 1.1.1.100). Catalysed by 3-oxoacyl-[acyl-carrier protein] reductase: ACS15_0552, ACS15_1001, fabG (ACS15_2347), ACS15_2594, ACS15_5129, ACS15_5193.
3) (3R)-3-Hydroxybutanoyl-[acyl-carrier protein] => But-2-enoyl-[acyl-carrier protein]. (3R)-3-Hydroxybutanoyl-[acyl-carrier protein] <=> But-2-enoyl-[acyl-carrier protein] + H2O (R04428, EC 4.2.1.59). Catalysed by 3-hydroxyacyl-[acyl-carrier-protein] dehydratase: fabZ (ACS15_1939).
4) But-2-enoyl-[acyl-carrier protein] => Butyryl-[acp]. Butyryl-[acp] + NAD+ <=> But-2-enoyl-[acyl-carrier protein] + NADH + H+ (R04429, EC 1.3.1.9). Catalysed by enoyl-[acyl-carrier protein] reductase I: fabI (ACS15_2202). Alternatively: Butyryl-[acp] + NADP+ <=> But-2-enoyl-[acyl-carrier protein] + NADPH + H+ (R04430, EC 1.3.1.10). Catalysed by enoyl-[acyl-carrier protein] reductase I: fabI.
5) Butyryl-[acp] + Malonyl-[acyl-carrier protein] => 3-Oxohexanoyl-[acp]. Butyryl-[acp] + Malonyl-[acyl-carrier protein] <=> 3-Oxohexanoyl-[acp] + CO2 + Acyl-carrier protein (R04952, EC 2.3.1.179, 2.3.1.41). Catalysed by 3-oxoacyl-[acyl-carrier-protein] synthase I: ACS15_0415; 3-oxoacyl-[acyl-carrier-protein] synthase II: fabF.
6) 3-Oxohexanoyl-[acp] => (3R)-3-Hydroxyhexanoyl-[acyl-carrier protein]. (3R)-3-Hydroxyhexanoyl-[acyl-carrier protein] + NADP+ <=> 3-Oxohexanoyl-[acp] + NADPH + H+ (R04953, EC 1.1.1.100). Catalysed by 3-oxoacyl-[acyl-carrier protein] reductase: ACS15_0552, ACS15_1001, fabG, ACS15_2594, ACS15_5129, ACS15_5193.
7) (3R)-3-Hydroxyhexanoyl-[acyl-carrier protein] => trans-Hex-2-enoyl-[acp]. (3R)-3-Hydroxyhexanoyl-[acyl-carrier protein] <=> trans-Hex-2-enoyl-[acp] + H2O (R04954, EC 4.2.1.59). Catalysed by 3-hydroxyacyl-[acyl-carrier-protein] dehydratase: fabZ.
8) trans-Hex-2-enoyl-[acp] => Hexanoyl-[acp]. Hexanoyl-[acp] + NAD+ <=> trans-Hex-2-enoyl-[acp] + NADH + H+ (R04955, EC 1.3.1.9). Catalysed by enoyl-[acyl-carrier protein] reductase I: fabI. Alternatively: Hexanoyl-[acp] + NADP+ <=> trans-Hex-2-enoyl-[acp] + NADPH + H+ (R04956, EC 1.3.1.10). Catalysed by enoyl-[acyl-carrier protein] reductase I: fabI.
9) Hexanoyl-[acp] + Malonyl-[acyl-carrier protein] => 3-Oxooctanoyl-[acp]. Hexanoyl-[acp] + Malonyl-[acyl-carrier protein] <=> 3-Oxooctanoyl-[acp] + CO2 + Acyl-carrier protein (R04957, EC 2.3.1.179, 2.3.1.41). Catalysed by 3-oxoacyl-[acyl-carrier-protein] synthase I: ACS15_0415; 3-oxoacyl-[acyl-carrier-protein] synthase II: fabF.
10) 3-Oxooctanoyl-[acp] => (3R)-3-Hydroxyoctanoyl-[acyl-carrier protein]. (3R)-3-Hydroxyoctanoyl-[acyl-carrier protein] + NADP+ <=> 3-Oxooctanoyl-[acp] + NADPH + H+ (R04536, EC 1.1.1.100). Catalysed by 3-oxoacyl-[acyl-carrier protein] reductase: ACS15_0552, ACS15_1001, fabG, ACS15_2594, ACS15_5129, ACS15_5193.
11) (3R)-3-Hydroxyoctanoyl-[acyl-carrier protein] => trans-Oct-2-enoyl-[acp]. (3R)-3-Hydroxyoctanoyl-[acyl-carrier protein] <=> trans-Oct-2-enoyl-[acp] + H2O (R04537, EC 4.2.1.59). Catalysed by 3-hydroxyacyl-[acyl-carrier-protein] dehydratase: fabZ.
12) trans-Oct-2-enoyl-[acp] => Octanoyl-[acp]. Octanoyl-[acp] + NAD+ <=> trans-Oct-2-enoyl-[acp] + NADH + H+ (R04958, EC 1.3.1.9). Catalysed by enoyl-[acyl-carrier protein] reductase I: fabI. Alternatively: Octanoyl-[acp] + NADP+ <=> trans-Oct-2-enoyl-[acp] + NADPH + H+ (R04959, EC 1.3.1.10). Catalysed by enoyl-[acyl-carrier protein] reductase I: fabI.
13) Octanoyl-[acp] + Malonyl-[acyl-carrier protein] => 3-Oxodecanoyl-[acp]. Octanoyl-[acp] + Malonyl-[acyl-carrier protein] <=> 3-Oxodecanoyl-[acp] + CO2 + Acyl-carrier protein (R04960, EC 2.3.1.179, 2.3.1.41). Catalysed by 3-oxoacyl-[acyl-carrier-protein] synthase I: ACS15_0415; 3-oxoacyl-[acyl-carrier-protein] synthase II: fabF.
14) 3-Oxodecanoyl-[acp] => (3R)-3-Hydroxydecanoyl-[acyl-carrier protein]. (3R)-3-Hydroxydecanoyl-[acyl-carrier protein] + NADP+ <=> 3-Oxodecanoyl-[acp] + NADPH (R04534, EC 1.1.1.100). Catalysed by 3-oxoacyl-[acyl-carrier protein] reductase: ACS15_0552, ACS15_1001, fabG, ACS15_2594, ACS15_5129, ACS15_5193.
15) (3R)-3-Hydroxydecanoyl-[acyl-carrier protein] => trans-Dec-2-enoyl-[acp]. (3R)-3-Hydroxydecanoyl-[acyl-carrier protein] <=> trans-Dec-2-enoyl-[acp] + H2O (R04535, EC 4.2.1.59). Catalysed by 3-hydroxyacyl-[acyl-carrier-protein] dehydratase: fabZ.
16) trans-Dec-2-enoyl-[acp] => Decanoyl-[acp]. Decanoyl-[acp] + NAD+ <=> trans-Dec-2-enoyl-[acp] + NADH + H+ (R04961, EC 1.3.1.9). Catalysed by enoyl-[acyl-carrier protein] reductase I: fabI. Alternatively: Decanoyl-[acp] + NADP+ <=> trans-Dec-2-enoyl-[acp] + NADPH + H+ (R04962, EC 1.3.1.10). Catalysed by enoyl-[acyl-carrier protein] reductase I: fabI.
17) Decanoyl-[acp] + Malonyl-[acyl-carrier protein] => 3-Oxododecanoyl-[acp]. Decanoyl-[acp] + Malonyl-[acyl-carrier protein] <=> 3-Oxododecanoyl-[acp] + CO2 + Acyl-carrier protein (R04963, EC 2.3.1.179, 2.3.1.41). Catalysed by 3-oxoacyl-[acyl-carrier-protein] synthase I: ACS15_0415; 3-oxoacyl-[acyl-carrier-protein] synthase II: fabF.
18) 3-Oxododecanoyl-[acp] => (3R)-3-Hydroxydodecanoyl-[acyl-carrier protein]. (3R)-3-Hydroxydodecanoyl-[acyl-carrier protein] + NADP+ <=> 3-Oxododecanoyl-[acp] + NADPH + H+ (R04964, EC 1.1.1.100). Catalysed by 3-oxoacyl-[acyl-carrier protein] reductase: ACS15_0552, ACS15_1001, fabG, ACS15_2594, ACS15_5129, ACS15_5193.
19) (3R)-3-Hydroxydodecanoyl-[acyl-carrier protein] => trans-Dodec-2-enoyl-[acp]. (3R)-3-Hydroxydodecanoyl-[acyl-carrier protein] <=> trans-Dodec-2-enoyl-[acp] + H2O (R04965, EC 4.2.1.59). Catalysed by 3-hydroxyacyl-[acyl-carrier-protein] dehydratase: fabZ.
20) trans-Dodec-2-enoyl-[acp] => Dodecanoyl-[acyl-carrier protein]. Dodecanoyl-[acyl-carrier protein] + NAD+ <=> trans-Dodec-2-enoyl-[acp] + NADH + H+ (R04724, EC 1.3.1.9). Catalysed by enoyl-[acyl-carrier protein] reductase I: fabI. Alternatively: Dodecanoyl-[acyl-carrier protein] + NADP+ <=> trans-Dodec-2-enoyl-[acp] + NADPH + H+ (R04725, EC 1.3.1.10). Catalysed by enoyl-[acyl-carrier protein] reductase I: fabI.
21) Dodecanoyl-[acyl-carrier protein] + Malonyl-[acyl-carrier protein] => 3-Oxotetradecanoyl-[acp]. Dodecanoyl-[acyl-carrier protein] + Malonyl-[acyl-carrier protein] <=> 3-Oxotetradecanoyl-[acp] + CO2 + Acyl-carrier protein (R04726, EC 2.3.1.179, 2.3.1.41). Catalysed by 3-oxoacyl-[acyl-carrier-protein] synthase I: ACS15_0415; 3-oxoacyl-[acyl-carrier-protein] synthase II: fabF.
22) 3-Oxotetradecanoyl-[acp] => (3R)-3-Hydroxytetradecanoyl-[acyl-carrier protein]. (3R)-3-Hydroxytetradecanoyl-[acyl-carrier protein] + NADP+ <=> 3-Oxotetradecanoyl-[acp] + NADPH + H+ (R04566, EC 1.1.1.100). Catalysed by 3-oxoacyl-[acyl-carrier protein] reductase: ACS15_0552, ACS15_1001, fabG, ACS15_2594, ACS15_5129, ACS15_5193.
23) (3R)-3-Hydroxytetradecanoyl-[acyl-carrier protein] => trans-Tetradec-2-enoyl-[acp]. (3R)-3-Hydroxytetradecanoyl-[acyl-carrier protein] <=> trans-Tetradec-2-enoyl-[acp] + H2O (R04568, EC 4.2.1.59). Catalysed by 3-hydroxyacyl-[acyl-carrier-protein] dehydratase: fabZ.
24) trans-Tetradec-2-enoyl-[acp] => Tetradecanoyl-[acp]. Tetradecanoyl-[acp] + NAD+ <=> trans-Tetradec-2-enoyl-[acp] + NADH + H+ (R04966, EC 1.3.1.9). Catalysed by enoyl-[acyl-carrier protein] reductase I: fabI. Alternatively: Tetradecanoyl-[acp] + NADP+ <=> trans-Tetradec-2-enoyl-[acp] + NADPH + H+ (R04967, EC 1.3.1.10). Catalysed by enoyl-[acyl-carrier protein] reductase I: fabI.
25) Tetradecanoyl-[acp] + Malonyl-[acyl-carrier protein] => 3-Oxohexadecanoyl-[acp]. Tetradecanoyl-[acp] + Malonyl-[acyl-carrier protein] <=> 3-Oxohexadecanoyl-[acp] + CO2 + Acyl-carrier protein (R04968, EC 2.3.1.179, 2.3.1.41). Catalysed by 3-oxoacyl-[acyl-carrier-protein] synthase I: ACS15_0415; 3-oxoacyl-[acyl-carrier-protein] synthase II: fabF.
26) 3-Oxohexadecanoyl-[acp] => (3R)-3-Hydroxypalmitoyl-[acyl-carrier protein]. (3R)-3-Hydroxypalmitoyl-[acyl-carrier protein] + NADP+ <=> 3-Oxohexadecanoyl-[acp] + NADPH + H+ (R04543, EC 1.1.1.100). Catalysed by 3-oxoacyl-[acyl-carrier protein] reductase: ACS15_0552, ACS15_1001, fabG, ACS15_2594, ACS15_5129, ACS15_5193.
27) (3R)-3-Hydroxypalmitoyl-[acyl-carrier protein] => trans-Hexadec-2-enoyl-[acp]. (3R)-3-Hydroxypalmitoyl-[acyl-carrier protein] <=> trans-Hexadec-2-enoyl-[acp] + H2O (R04544, EC 4.2.1.59). Catalysed by 3-hydroxyacyl-[acyl-carrier-protein] dehydratase: fabZ.
28) trans-Hexadec-2-enoyl-[acp] => Hexadecanoyl-[acp]. Hexadecanoyl-[acp] + NAD+ <=> trans-Hexadec-2-enoyl-[acp] + NADH + H+ (R04969, EC 1.3.1.9). Catalysed by enoyl-[acyl-carrier protein] reductase I: fabI. Alternatively: Hexadecanoyl-[acp] + NADP+ <=> trans-Hexadec-2-enoyl-[acp] + NADPH + H+ (R04970, EC 1.3.1.10). Catalysed by enoyl-[acyl-carrier protein] reductase I: fabI.

[beta-Oxidation (module M00087, complete in this genome)]
1) Palmitoyl-CoA => trans-Hexadec-2-enoyl-CoA. Palmitoyl-CoA + FAD <=> trans-Hexadec-2-enoyl-CoA + FADH2 (R01279, EC 1.3.8.7, 1.3.8.8, 1.3.99.-). Catalysed by acyl-CoA dehydrogenase: ACS15_0170, ACS15_1142, ACS15_1347, ACS15_4403; long-chain-acyl-CoA dehydrogenase: ACS15_5400; acyl-CoA dehydrogenase: ACS15_0553.
2) trans-Hexadec-2-enoyl-CoA <=> (S)-3-Hydroxyhexadecanoyl-CoA. (S)-3-Hydroxyhexadecanoyl-CoA <=> trans-Hexadec-2-enoyl-CoA + H2O (R04738, EC 4.2.1.17). Catalysed by enoyl-CoA hydratase: ACS15_3179; 3-hydroxyacyl-CoA dehydrogenase / enoyl-CoA hydratase / 3-hydroxybutyryl-CoA epimerase: ACS15_5402.
3) (S)-3-Hydroxyhexadecanoyl-CoA <=> 3-Oxopalmitoyl-CoA. (S)-3-Hydroxyhexadecanoyl-CoA + NAD+ <=> 3-Oxopalmitoyl-CoA + NADH + H+ (R04737, EC 1.1.1.35). Catalysed by 3-hydroxyacyl-CoA dehydrogenase / enoyl-CoA hydratase / 3-hydroxybutyryl-CoA epimerase: ACS15_5402; 3-hydroxyacyl-CoA dehydrogenase: ACS15_0470, ACS15_1670.
4) 3-Oxopalmitoyl-CoA <=> Tetradecanoyl-CoA + Acetyl-CoA. Tetradecanoyl-CoA + Acetyl-CoA <=> CoA + 3-Oxopalmitoyl-CoA (R03991, EC 2.3.1.16). Catalysed by acetyl-CoA acyltransferase: ACS15_0471, ACS15_1344, ACS15_1672, ACS15_4372, ACS15_4378.
5) Tetradecanoyl-CoA => trans-Tetradec-2-enoyl-CoA. Tetradecanoyl-CoA + FAD <=> trans-Tetradec-2-enoyl-CoA + FADH2 (R03990, EC 1.3.8.7, 1.3.8.8, 1.3.99.-). Catalysed by acyl-CoA dehydrogenase: ACS15_0170, ACS15_1142, ACS15_1347, ACS15_4403; long-chain-acyl-CoA dehydrogenase: ACS15_5400; acyl-CoA dehydrogenase: ACS15_0553.
6) trans-Tetradec-2-enoyl-CoA <=> (S)-3-Hydroxytetradecanoyl-CoA. (S)-3-Hydroxytetradecanoyl-CoA <=> trans-Tetradec-2-enoyl-CoA + H2O (R04740, EC 4.2.1.17). Catalysed by enoyl-CoA hydratase: ACS15_3179; 3-hydroxyacyl-CoA dehydrogenase / enoyl-CoA hydratase / 3-hydroxybutyryl-CoA epimerase: ACS15_5402.
7) (S)-3-Hydroxytetradecanoyl-CoA <=> 3-Oxotetradecanoyl-CoA. (S)-3-Hydroxytetradecanoyl-CoA + NAD+ <=> 3-Oxotetradecanoyl-CoA + NADH (R04739, EC 1.1.1.35). Catalysed by 3-hydroxyacyl-CoA dehydrogenase / enoyl-CoA hydratase / 3-hydroxybutyryl-CoA epimerase: ACS15_5402; 3-hydroxyacyl-CoA dehydrogenase: ACS15_0470, ACS15_1670.
8) 3-Oxotetradecanoyl-CoA <=> Lauroyl-CoA + Acetyl-CoA. Lauroyl-CoA + Acetyl-CoA <=> CoA + 3-Oxotetradecanoyl-CoA (R03858, EC 2.3.1.16). Catalysed by acetyl-CoA acyltransferase: ACS15_0471, ACS15_1344, ACS15_1672, ACS15_4372, ACS15_4378.
9) Lauroyl-CoA => 2-trans-Dodecenoyl-CoA. Lauroyl-CoA + FAD <=> 2-trans-Dodecenoyl-CoA + FADH2 (R03857, EC 1.3.8.7, 1.3.8.8, 1.3.99.-). Catalysed by acyl-CoA dehydrogenase: ACS15_0170, ACS15_1142, ACS15_1347, ACS15_4403; long-chain-acyl-CoA dehydrogenase: ACS15_5400; acyl-CoA dehydrogenase: ACS15_0553.
10) 2-trans-Dodecenoyl-CoA <=> (S)-3-Hydroxydodecanoyl-CoA. (S)-3-Hydroxydodecanoyl-CoA <=> 2-trans-Dodecenoyl-CoA + H2O (R04170, EC 4.2.1.17). Catalysed by enoyl-CoA hydratase: ACS15_3179; 3-hydroxyacyl-CoA dehydrogenase / enoyl-CoA hydratase / 3-hydroxybutyryl-CoA epimerase: ACS15_5402.
11) (S)-3-Hydroxydodecanoyl-CoA <=> 3-Oxododecanoyl-CoA. (S)-3-Hydroxydodecanoyl-CoA + NAD+ <=> 3-Oxododecanoyl-CoA + NADH + H+ (R04741, EC 1.1.1.35). Catalysed by 3-hydroxyacyl-CoA dehydrogenase / enoyl-CoA hydratase / 3-hydroxybutyryl-CoA epimerase: ACS15_5402; 3-hydroxyacyl-CoA dehydrogenase: ACS15_0470, ACS15_1670.
12) 3-Oxododecanoyl-CoA <=> Decanoyl-CoA + Acetyl-CoA. Decanoyl-CoA + Acetyl-CoA <=> CoA + 3-Oxododecanoyl-CoA (R04742, EC 2.3.1.16). Catalysed by acetyl-CoA acyltransferase: ACS15_0471, ACS15_1344, ACS15_1672, ACS15_4372, ACS15_4378.
13) Decanoyl-CoA => trans-Dec-2-enoyl-CoA. Decanoyl-CoA + FAD <=> trans-Dec-2-enoyl-CoA + FADH2 (R04754, EC 1.3.8.7, 1.3.8.8, 1.3.99.-). Catalysed by acyl-CoA dehydrogenase: ACS15_0170, ACS15_1142, ACS15_1347, ACS15_4403; long-chain-acyl-CoA dehydrogenase: ACS15_5400; acyl-CoA dehydrogenase: ACS15_0553.
14) trans-Dec-2-enoyl-CoA <=> (S)-Hydroxydecanoyl-CoA. (S)-Hydroxydecanoyl-CoA <=> trans-Dec-2-enoyl-CoA + H2O (R04744, EC 4.2.1.17). Catalysed by enoyl-CoA hydratase: ACS15_3179; 3-hydroxyacyl-CoA dehydrogenase / enoyl-CoA hydratase / 3-hydroxybutyryl-CoA epimerase: ACS15_5402.
15) (S)-Hydroxydecanoyl-CoA <=> 3-Oxodecanoyl-CoA. (S)-Hydroxydecanoyl-CoA + NAD+ <=> 3-Oxodecanoyl-CoA + NADH + H+ (R04743, EC 1.1.1.35). Catalysed by 3-hydroxyacyl-CoA dehydrogenase: ACS15_0470, ACS15_1670.
16) 3-Oxodecanoyl-CoA <=> Octanoyl-CoA + Acetyl-CoA. Octanoyl-CoA + Acetyl-CoA <=> CoA + 3-Oxodecanoyl-CoA (R03778, EC 2.3.1.16). Catalysed by acetyl-CoA acyltransferase: ACS15_0471, ACS15_1344, ACS15_1672, ACS15_4372, ACS15_4378.
17) Octanoyl-CoA => trans-Oct-2-enoyl-CoA. Octanoyl-CoA + FAD <=> trans-Oct-2-enoyl-CoA + FADH2 (R03777, EC 1.3.8.7, 1.3.8.8, 1.3.99.-). Catalysed by acyl-CoA dehydrogenase: ACS15_0170, ACS15_1142, ACS15_1347, ACS15_4403; long-chain-acyl-CoA dehydrogenase: ACS15_5400; acyl-CoA dehydrogenase: ACS15_0553.
18) trans-Oct-2-enoyl-CoA <=> (S)-3-Hydroxyoctanoyl-CoA. (S)-3-Hydroxyoctanoyl-CoA <=> trans-Oct-2-enoyl-CoA + H2O (R04746, EC 4.2.1.17). Catalysed by enoyl-CoA hydratase: ACS15_3179; 3-hydroxyacyl-CoA dehydrogenase / enoyl-CoA hydratase / 3-hydroxybutyryl-CoA epimerase: ACS15_5402.
19) (S)-3-Hydroxyoctanoyl-CoA <=> 3-Oxooctanoyl-CoA. (S)-3-Hydroxyoctanoyl-CoA + NAD+ <=> 3-Oxooctanoyl-CoA + NADH + H+ (R04745, EC 1.1.1.35). Catalysed by 3-hydroxyacyl-CoA dehydrogenase / enoyl-CoA hydratase / 3-hydroxybutyryl-CoA epimerase: ACS15_5402; 3-hydroxyacyl-CoA dehydrogenase: ACS15_0470, ACS15_1670.
20) 3-Oxooctanoyl-CoA <=> Hexanoyl-CoA + Acetyl-CoA. Hexanoyl-CoA + Acetyl-CoA <=> CoA + 3-Oxooctanoyl-CoA (R04747, EC 2.3.1.16). Catalysed by acetyl-CoA acyltransferase: ACS15_0471, ACS15_1344, ACS15_1672, ACS15_4372, ACS15_4378.
21) Hexanoyl-CoA => trans-Hex-2-enoyl-CoA. Hexanoyl-CoA + FAD <=> trans-Hex-2-enoyl-CoA + FADH2 (R04751, EC 1.3.8.1, 1.3.8.7, 1.3.8.8, 1.3.99.-). Catalysed by butyryl-CoA dehydrogenase: ACS15_0192; acyl-CoA dehydrogenase: ACS15_0170, ACS15_1142, ACS15_1347, ACS15_4403; long-chain-acyl-CoA dehydrogenase: ACS15_5400; acyl-CoA dehydrogenase: ACS15_0553.
22) trans-Hex-2-enoyl-CoA <=> (S)-Hydroxyhexanoyl-CoA. (S)-Hydroxyhexanoyl-CoA <=> trans-Hex-2-enoyl-CoA + H2O (R04749, EC 4.2.1.17). Catalysed by enoyl-CoA hydratase: ACS15_3179; 3-hydroxyacyl-CoA dehydrogenase / enoyl-CoA hydratase / 3-hydroxybutyryl-CoA epimerase: ACS15_5402.
23) (S)-Hydroxyhexanoyl-CoA <=> 3-Oxohexanoyl-CoA. (S)-Hydroxyhexanoyl-CoA + NAD+ <=> 3-Oxohexanoyl-CoA + NADH + H+ (R04748, EC 1.1.1.35). Catalysed by 3-hydroxyacyl-CoA dehydrogenase / enoyl-CoA hydratase / 3-hydroxybutyryl-CoA epimerase: ACS15_5402; 3-hydroxyacyl-CoA dehydrogenase: ACS15_0470, ACS15_1670.
24) 3-Oxohexanoyl-CoA <=> Butanoyl-CoA + Acetyl-CoA. Acetyl-CoA + Butanoyl-CoA <=> CoA + 3-Oxohexanoyl-CoA (R01177, EC 2.3.1.16, 2.3.1.9). Catalysed by acetyl-CoA C-acetyltransferase: ACS15_0195, ACS15_0550, ACS15_1570, bktB (ACS15_1577), thlA (ACS15_4792), ACS15_5401; acetyl-CoA acyltransferase: ACS15_0471, ACS15_1344, ACS15_1672, ACS15_4372, ACS15_4378.
25) Butanoyl-CoA <=> Crotonoyl-CoA. Butanoyl-CoA + FAD <=> FADH2 + Crotonoyl-CoA (R01175, EC 1.3.8.1, 1.3.8.7, 1.3.99.-). Catalysed by butyryl-CoA dehydrogenase: ACS15_0192; acyl-CoA dehydrogenase: ACS15_0170, ACS15_1142, ACS15_1347, ACS15_4403; acyl-CoA dehydrogenase: ACS15_0553.
26) Crotonoyl-CoA <=> (S)-3-Hydroxybutanoyl-CoA. (S)-3-Hydroxybutanoyl-CoA <=> Crotonoyl-CoA + H2O (R03026, EC 4.2.1.17). Catalysed by enoyl-CoA hydratase: ACS15_3179; 3-hydroxyacyl-CoA dehydrogenase / enoyl-CoA hydratase / 3-hydroxybutyryl-CoA epimerase: ACS15_5402.
27) (S)-3-Hydroxybutanoyl-CoA <=> Acetoacetyl-CoA. (S)-3-Hydroxybutanoyl-CoA + NAD+ <=> Acetoacetyl-CoA + NADH + H+ (R01975, EC 1.1.1.35). Catalysed by 3-hydroxyacyl-CoA dehydrogenase / enoyl-CoA hydratase / 3-hydroxybutyryl-CoA epimerase: ACS15_5402; 3-hydroxyacyl-CoA dehydrogenase: ACS15_0470, ACS15_1670.
28) Acetoacetyl-CoA <=> Acetyl-CoA. 2 Acetyl-CoA <=> CoA + Acetoacetyl-CoA (R00238, EC 2.3.1.16, 2.3.1.9). Catalysed by acetyl-CoA C-acetyltransferase: ACS15_0195, ACS15_0550, ACS15_1570, bktB, thlA, ACS15_5401; acetyl-CoA acyltransferase: ACS15_0471, ACS15_1344, ACS15_1672, ACS15_4372, ACS15_4378.

[Fatty acid biosynthesis, initiation (module M00082, complete in this genome)]
1) Acetyl-CoA => Malonyl-CoA. ATP + Acetyl-CoA + HCO3- <=> ADP + Orthophosphate + Malonyl-CoA (R00742, EC 6.4.1.2). Catalysed by acetyl-CoA carboxylase, biotin carboxylase subunit: accC (ACS15_3069); acetyl-CoA carboxylase carboxyl transferase subunit alpha: accA (ACS15_2230); acetyl-CoA carboxylase carboxyl transferase subunit beta: accD (ACS15_1190); acetyl-CoA carboxylase biotin carboxyl carrier protein: accB (ACS15_3068).
2) Malonyl-CoA => Malonyl-[acyl-carrier protein]. Malonyl-CoA + Acyl-carrier protein <=> CoA + Malonyl-[acyl-carrier protein] (R01626, EC 2.3.1.39). Catalysed by [acyl-carrier-protein] S-malonyltransferase: fabD (ACS15_2348).
3) From the substrate of step 1: Acetyl-CoA => Acetyl-[acyl-carrier protein]. Reaction R01624. No gene is listed for this step.
4) Acetyl-[acyl-carrier protein] + Malonyl-[acyl-carrier protein] => Acetoacetyl-[acp]. Reaction R04355 (ACS15_0415, fabF), as in step 1 of module M00083.
* Alternative to steps 3-4: Acetyl-CoA + Malonyl-[acyl-carrier protein] => Acetoacetyl-[acp]. Acetyl-CoA + Malonyl-[acyl-carrier protein] <=> Acetoacetyl-[acp] + CoA + CO2 (R10707, EC 2.3.1.180). Catalysed by 3-oxoacyl-[acyl-carrier-protein] synthase III: fabH (ACS15_2349), ACS15_5262, ACS15_5263, ACS15_5790.

[Further reactions]
* Hexadecanoic acid => Palmitoyl-CoA. ATP + Hexadecanoic acid + CoA <=> AMP + Palmitoyl-CoA + Diphosphate (R01280, EC 6.2.1.3). Catalysed by long-chain-fatty-acid---CoA ligase: ACS15_0175, ACS15_0549, ACS15_0964, ACS15_3158, ACS15_3830, ACS15_5721.
* Hexadecanoyl-[acp] => 3-Oxostearoyl-[acp]. Hexadecanoyl-[acp] + Malonyl-[acyl-carrier protein] <=> 3-Oxostearoyl-[acp] + Acyl-carrier protein + CO2 (R07762, EC 2.3.1.179, 2.3.1.41). Catalysed by 3-oxoacyl-[acyl-carrier-protein] synthase I: ACS15_0415; 3-oxoacyl-[acyl-carrier-protein] synthase II: fabF.
* 3-Oxostearoyl-[acp] => (3R)-3-Hydroxyoctadecanoyl-[acyl-carrier protein]. 3-Oxostearoyl-[acp] + NADPH + H+ <=> (3R)-3-Hydroxyoctadecanoyl-[acyl-carrier protein] + NADP+ (R07763, EC 1.1.1.100). Catalysed by 3-oxoacyl-[acyl-carrier protein] reductase: ACS15_0552, ACS15_1001, fabG, ACS15_2594, ACS15_5129, ACS15_5193.
* (3R)-3-Hydroxyoctadecanoyl-[acyl-carrier protein] => (2E)-Octadecenoyl-[acp]. (3R)-3-Hydroxyoctadecanoyl-[acyl-carrier protein] <=> (2E)-Octadecenoyl-[acp] + H2O (R07764, EC 2.3.1.-, 4.2.1.-). Catalysed by 3-hydroxyacyl-[acyl-carrier-protein] dehydratase: fabZ.
* (2E)-Octadecenoyl-[acp] => Octadecanoyl-[acyl-carrier protein]. (2E)-Octadecenoyl-[acp] + NADH + H+ <=> Octadecanoyl-[acyl-carrier protein] + NAD+ (R07765, EC 1.3.1.9). Catalysed by enoyl-[acyl-carrier protein] reductase I: fabI.
* Links Stearoyl-CoA and Oleoyl-CoA. Stearoyl-CoA + 2 Ferrocytochrome b5 + Oxygen + 2 H+ <=> Oleoyl-CoA + 2 Ferricytochrome b5 + 2 H2O (R02222, EC 1.14.19.1). Catalysed by stearoyl-CoA desaturase (Delta-9 desaturase): ACS15_2740.

[Modules complete in this genome]
* beta-Oxidation, acyl-CoA synthesis (M00086)
* Fatty acid biosynthesis, initiation (M00082)
* Fatty acid biosynthesis, elongation (M00083)
* beta-Oxidation (M00087)
